One subsystem of Vibrio_SEED_model (ashi198/FBA_analysis), a genome-scale metabolic model of an organism or community that the file does not name: 11 reactions and 9 genes.
The model file names no subsystems; reactions are grouped by the subsystem or pathway that their identifiers have in BiGG, VMH, KEGG or MetaCyc, so a group may be only a fragment of its pathway.

- NADP + 5-Methyltetrahydrofolate <=> NADPH + H+ + 5-10-Methylenetetrahydrofolate in the cytosol_0. 5-methyltetrahydrofolate:NADP+ oxidoreductase (EC 1.5.1.20), encoded by fig|6666666.1014822.peg.84.
- NADP + 5-10-Methylenetetrahydrofolate <=> NADPH + 5-10-Methenyltetrahydrofolate in the cytosol_0. 5,10-methylenetetrahydrofolate:NADP+ oxidoreductase (EC 1.5.1.5), encoded by fig|6666666.1014822.peg.2493 and fig|6666666.1014822.peg.2493.
- H2O + 5-10-Methenyltetrahydrofolate <=> H+ + 10-Formyltetrahydrofolate in the cytosol_0. 5,10-Methenyltetrahydrofolate 5-hydrolase(decyclizing) (EC 3.5.4.9), encoded by fig|6666666.1014822.peg.5230 or (fig|6666666.1014822.peg.2493 and fig|6666666.1014822.peg.2493).
- ATP + Formate + Tetrahydrofolate <=> ADP + Phosphate + 10-Formyltetrahydrofolate in the cytosol_0. Formate:tetrahydrofolate ligase (ADP-forming) (EC 6.3.4.3), encoded by fig|6666666.1014822.peg.5230.
- 2 H+ + Tetrahydrofolate + N-Formyl-GAR <=> H2O + 5-10-Methenyltetrahydrofolate + GAR in the cytosol_0. rxn03005 (EC 2.1.2.2), encoded by fig|6666666.1014822.peg.2386.
- H2O + 5-10-Methenyltetrahydrofolate <=> H+ + 5-Formyltetrahydrofolate in the cytosol_0. S Aminomethyldihydrolipoylprotein 6S tetrahydrofolate aminomethyltransferase ammonia forming (EC 2.1.2.10), encoded by fig|6666666.1014822.peg.2386.
- L-Glutamate + 5-Formyltetrahydrofolate <=> H+ + Tetrahydrofolate + N-Formyl-L-glutamate in the cytosol_0. 5-Formyltetrahydrofolate:L-glutamate N-formiminotransferase (EC 2.1.2.5), encoded by fig|6666666.1014822.peg.1708.
- NADP + Tetrahydrofolate <=> NADPH + H+ + Dihydrofolate in the cytosol_0. 5,6,7,8-Tetrahydrofolate:NADP+ oxidoreductase (EC 1.5.1.3), encoded by fig|6666666.1014822.peg.371 or (fig|6666666.1014822.peg.884 or fig|6666666.1014822.peg.1643).
- NADP + Dihydrofolate <=> NADPH + H+ + Folate in the cytosol_0. Dihydrofolate:NADP+ oxidoreductase (EC 1.5.1.3), encoded by fig|6666666.1014822.peg.371 or (fig|6666666.1014822.peg.884 or fig|6666666.1014822.peg.1643).
- ATP + 5-Formyltetrahydrofolate => ADP + Phosphate + 5-10-Methenyltetrahydrofolate in the cytosol_0. 5-Formyltetrahydrofolate cyclo-ligase (ADP-forming) (EC 6.3.3.2), encoded by fig|6666666.1014822.peg.2069.
- NAD + 5-Methyltetrahydrofolate <=> NADH + H+ + 5-10-Methylenetetrahydrofolate in the cytosol_0. 5-methyltetrahydrofolate:NAD+ oxidoreductase (EC 1.5.1.20), encoded by fig|6666666.1014822.peg.84.

Subsystem: One carbon pool by folate